One subsystem of cys_ana (SBRG/MetPath), a genome-scale metabolic model of Escherichia coli str. K-12 substr. MG1655: 71 reactions and 56 genes.

1. Enterobacterial common antigen transferase (flippase, cytoplasm to periplasm)
   Undecaprenyl-diphospho N-acetylglucosamine-N-acetylmannosaminuronate-N-acetamido-4,6-dideoxy-D-galactose [cytosol] -> Undecaprenyl-diphospho N-acetylglucosamine-N-acetylmannosaminuronate-N-acetamido-4,6-dideoxy-D-galactose [periplasm]
   Genes: wzxE

2. Enterobacterial common antigen polymerase (periplasm)
   2 Undecaprenyl-diphospho N-acetylglucosamine-N-acetylmannosaminuronate-N-acetamido-4,6-dideoxy-D-galactose -> (enterobacterial common antigen)x2 undecaprenyl-diphosphate + H+ + Undecaprenyl diphosphate  (periplasm)
   Genes: wzyE and wzzE

3. Enterobacterial common antigen polymerase (periplasm)
   (enterobacterial common antigen)x2 undecaprenyl-diphosphate + Undecaprenyl-diphospho N-acetylglucosamine-N-acetylmannosaminuronate-N-acetamido-4,6-dideoxy-D-galactose -> (enterobacterial common antigen)x3 undecaprenyl-diphosphate + H+ + Undecaprenyl diphosphate  (periplasm)
   Genes: wzyE and wzzE

4. Enterobacterial common antigen polymerase (periplasm)
   (enterobacterial common antigen)x3 undecaprenyl-diphosphate + Undecaprenyl-diphospho N-acetylglucosamine-N-acetylmannosaminuronate-N-acetamido-4,6-dideoxy-D-galactose -> (enterobacterial common antigen)x4 undecaprenyl-diphosphate + H+ + Undecaprenyl diphosphate  (periplasm)
   Genes: wzyE and wzzE

5. Enterobacterial common antigen (x4) O-antigen ligase (periplasm)
   Core oligosaccharide lipid A + (enterobacterial common antigen)x4 undecaprenyl-diphosphate -> (enterobacterial common antigen)x4 core oligosaccharide lipid A + H+ + Undecaprenyl diphosphate  (periplasm)
   Genes: waaL

6. Enterobacterial common antigen (x4) core oligosaccharide lipid A transport via ABC system (periplasm to extracellular)
   ATP [cytosol] + H2O [cytosol] + (enterobacterial common antigen)x4 core oligosaccharide lipid A [periplasm] -> ADP [cytosol] + H+ [cytosol] + Phosphate [cytosol] + (enterobacterial common antigen)x4 core oligosaccharide lipid A [extracellular space]
   Genes: lptA and lptB and lptC and lptF and lptG

7. Lipid A core kinase (periplasm)
   Core oligosaccharide lipid A + Undecaprenyl diphosphate -> Core oligosaccharide lipid A diphosphate + Undecaprenyl phosphate  (periplasm)
   Genes: lpxT

8. Core oligosaccharide lipid A diphosphate transport via ABC system (periplasm to extracellular)
   ATP [cytosol] + H2O [cytosol] + Core oligosaccharide lipid A diphosphate [periplasm] -> ADP [cytosol] + H+ [cytosol] + Phosphate [cytosol] + Core oligosaccharide lipid A diphosphate [extracellular space]
   Genes: lptA and lptB and lptC and lptF and lptG

9. Undecaprenyl phosphate transport (cytoplasm to periplasm)
   Undecaprenyl phosphate [periplasm] -> Undecaprenyl phosphate [cytosol]

10. Undecaprenyl phosphate-L-Ara4FN transferase
   Undecaprenyl phosphate + Uridine 5''-diphospho-{beta}-4-deoxy-4-formamido-L-arabinose -> Undecaprenyl phosphate-4-amino-4-formyl-L-arabinose + UDP  (cytosol)
   Genes: arnC

11. Undecaprenyl phosphate-L-Ara4FN formylase
   H2O + Undecaprenyl phosphate-4-amino-4-formyl-L-arabinose -> Formate + Undecaprenyl phosphate-4-amino-4-deoxy-L-arabinose  (cytosol)
   Genes: arnD

12. Transport (cytoplasm to periplasm)
   Undecaprenyl phosphate-4-amino-4-deoxy-L-arabinose [cytosol] -> Undecaprenyl phosphate-4-amino-4-deoxy-L-arabinose [periplasm]
   Genes: arnE and arnF

13. 4-amino-4-deoxy-L-arabinotransferase (LPS lipid A modification, periplasmic face of membrane))
   Core oligosaccharide lipid A + Undecaprenyl phosphate-4-amino-4-deoxy-L-arabinose -> 4-Amino-4-deoxy-L-arabinose modified core oligosaccharide lipid A + Undecaprenyl phosphate  (periplasm)
   Genes: arnT

14. Arabinose modified core oligosaccharide lipid A transport via ABC system (periplasm to extracellular)
   ATP [cytosol] + H2O [cytosol] + 4-Amino-4-deoxy-L-arabinose modified core oligosaccharide lipid A [periplasm] -> ADP [cytosol] + H+ [cytosol] + Phosphate [cytosol] + 4-Amino-4-deoxy-L-arabinose modified core oligosaccharide lipid A [extracellular space]
   Genes: lptA and lptB and lptC and lptF and lptG

15. KDO(2)-lipid IV A transport via ABC system (periplasm to extracellular)
   ATP [cytosol] + H2O [cytosol] + KDO(2)-lipid IV(A) [periplasm] -> ADP [cytosol] + H+ [cytosol] + Phosphate [cytosol] + KDO(2)-lipid IV(A) [extracellular space]
   Genes: lptA and lptB and lptC and lptF and lptG

16. 3-deoxy -D-manno-octulosonic -acid 8-phosphate synthase, EC 2.5.1.55
   D-Arabinose 5-phosphate + H2O + Phosphoenolpyruvate -> 3-Deoxy-D-manno-octulosonate 8-phosphate + Phosphate  (cytosol)
   Genes: kdsA

17. 3-deoxy-manno-octulosonate-8-phosphatase, EC 3.1.3.45
   H2O + 3-Deoxy-D-manno-octulosonate 8-phosphate -> 3-Deoxy-D-manno-2-octulosonate + Phosphate  (cytosol)
   Genes: kdsC

18. 3-deoxy-manno-octulosonate cytidylyltransferase, EC 2.7.7.38
   CTP + 3-Deoxy-D-manno-2-octulosonate -> CMP-3-deoxy-D-manno-octulosonate + Diphosphate  (cytosol)
   Genes: kdsB

19. 3-deoxy-D-manno-octulosonic acid transferase, EC 2.4.99.12
   CMP-3-deoxy-D-manno-octulosonate + 2,3,2'3'-Tetrakis(beta-hydroxymyristoyl)-D-glucosaminyl-1,6-beta-D-glucosamine 1,4'-bisphosphate -> CMP + H+ + KDO-lipid IV(A)  (cytosol)
   Genes: waaA

20. 3-deoxy-D-manno-octulosonic acid transferase, EC 2.4.99.13
   CMP-3-deoxy-D-manno-octulosonate + KDO-lipid IV(A) -> CMP + H+ + KDO(2)-lipid IV(A)  (cytosol)
   Genes: waaA

21. Endotoxin Synthesis (lauroyl transferase), EC 2.3.1.241
   Dodecanoyl-ACP (n-C12:0ACP) + KDO(2)-lipid IV(A) -> Acyl carrier protein + KDO(2)-lipid IV(A) with laurate  (cytosol)
   Genes: lpxL

22. UDP-N-acetylglucosamine acyltransferase, EC 2.3.1.129
   (R)-3-Hydroxytetradecanoyl-[acyl-carrier protein] + UDP-N-acetyl-D-glucosamine <-> Acyl carrier protein + UDP-3-O-(3-hydroxytetradecanoyl)-N-acetylglucosamine  (cytosol)
   Genes: acpP and lpxA

23. UDP-3-O-acetylglucosamine deacetylase, EC 3.5.1.108
   H2O + UDP-3-O-(3-hydroxytetradecanoyl)-N-acetylglucosamine -> Acetate + UDP-3-O-(3-hydroxytetradecanoyl)-D-glucosamine  (cytosol)
   Genes: lpxC

24. UDP-3-O-(3-hydroxymyristoyl)glucosamine acyltransferase, EC 2.3.1.191
   (R)-3-Hydroxytetradecanoyl-[acyl-carrier protein] + UDP-3-O-(3-hydroxytetradecanoyl)-D-glucosamine -> Acyl carrier protein + H+ + UDP-2,3-bis(3-hydroxytetradecanoyl)glucosamine  (cytosol)
   Genes: lpxD

25. Lipid A disaccaride synthase, EC 2.4.1.182
   2,3-Bis(3-hydroxytetradecanoyl)-beta-D-glucosaminyl 1-phosphate + UDP-2,3-bis(3-hydroxytetradecanoyl)glucosamine -> H+ + Lipid A Disaccharide + UDP  (cytosol)
   Genes: lpxB

26. Tetraacyldisaccharide 4'kinase, EC 2.7.1.130
   ATP + Lipid A Disaccharide -> ADP + H+ + 2,3,2'3'-Tetrakis(beta-hydroxymyristoyl)-D-glucosaminyl-1,6-beta-D-glucosamine 1,4'-bisphosphate  (cytosol)
   Genes: lpxK

27. UDP-sugar hydrolase, EC 3.6.1.54
   H2O + UDP-2,3-bis(3-hydroxytetradecanoyl)glucosamine -> 2 H+ + 2,3-Bis(3-hydroxytetradecanoyl)-beta-D-glucosaminyl 1-phosphate + UMP  (cytosol)
   Genes: lpxH

28. Endotoxin Synthesis (myristoyl transferase), EC 2.3.1.243
   KDO(2)-lipid IV(A) with laurate + Myristoyl-ACP (n-C14:0ACP) -> Acyl carrier protein + KDO(2)-lipid (A)  (cytosol)
   Genes: lpxM

29. Heptosyltransferase I (LPS core synthesis), EC 2.4
   ADP-L-glycero-D-manno-heptose + KDO(2)-lipid (A) -> ADP + H+ + Heptosyl-kdo2-lipidA  (cytosol)
   Genes: waaC

30. Heptosyltransferase II (LPS core synthesis), EC 2
   ADP-L-glycero-D-manno-heptose + Heptosyl-kdo2-lipidA -> ADP + H+ + Heptosyl-heptosyl-kdo2-lipidA  (cytosol)
   Genes: waaF

31. LPS heptose kinase I (LPS core synthesis)
   ATP + Heptosyl-heptosyl-kdo2-lipidA -> ADP + H+ + Phospho-heptosyl-heptosyl-kdo2-lipidA  (cytosol)
   Genes: waaP

32. Heptosyltransferase III (LPS core synthesis)
   ADP-L-glycero-D-manno-heptose + Phospho-heptosyl-heptosyl-kdo2-lipidA -> ADP + H+ + Heptosyl-phospho-heptosyl-heptosyl-kdo2-lipidA  (cytosol)
   Genes: waaQ

33. LPS heptose kinase II (LPS core synthesis)
   ATP + Heptosyl-phospho-heptosyl-heptosyl-kdo2-lipidA -> ADP + H+ + Phospho-heptosyl-phospho-heptosyl-heptosyl-kdo2-lipidA  (cytosol)
   Genes: waaY

34. 3-deoxy-D-manno-octulosonic acid transferase III (LPS core biosynthesis)
   CMP-3-deoxy-D-manno-octulosonate + Phospho-heptosyl-phospho-heptosyl-heptosyl-kdo2-lipidA -> CMP + H+ + Kdo-phospho-heptosyl-phospho-heptosyl-heptosyl-kdo2-lipidA  (cytosol)
   Genes: waaZ

35. Rhamnosyltransferase I (LPS core biosynthesis)
   DTDP-L-rhamnose + Kdo-phospho-heptosyl-phospho-heptosyl-heptosyl-kdo2-lipidA -> DTDP + H+ + Inner core oligosaccharide lipid A (E coli)  (cytosol)
   Genes: waaS

36. Glucosyltransferase I (LPS core synthesis)
   Inner core oligosaccharide lipid A (E coli) + UDPglucose -> Glucosyl-inner core oligosaccharide lipid A + H+ + UDP  (cytosol)
   Genes: waaG

37. Galactosyltransferase I (LPS core synthesis)
   Glucosyl-inner core oligosaccharide lipid A + UDPglucose -> Galactosyl-glucosyl-inner core oligosaccharide lipid A + H+ + UDP  (cytosol)
   Genes: waaB

38. Glucosyltransferase II (LPS core synthesis)
   Galactosyl-glucosyl-inner core oligosaccharide lipid A + UDPglucose -> Glucosyl-galactosyl-glucosyl-inner core oligosaccharide lipid A + H+ + UDP  (cytosol)
   Genes: waaO

39. Glucosyltransferase III (LPS core synthesis)
   Glucosyl-galactosyl-glucosyl-inner core oligosaccharide lipid A + UDPglucose -> Glucosyl-glucosyl-galactosyl-glucosyl-inner core oligosaccharide lipid A + H+ + UDP  (cytosol)
   Genes: waaJ

40. Heptosyltransferase IV (LPS core synthesis), EC 2.4.1.56
   ADP-L-glycero-D-manno-heptose + Glucosyl-glucosyl-galactosyl-glucosyl-inner core oligosaccharide lipid A -> ADP + Core oligosaccharide lipid A + H+  (cytosol)
   Genes: waaU

41. Core oligosaccharide lipid A transport via ABC system (periplasm)
   ATP [cytosol] + Core oligosaccharide lipid A [cytosol] + H2O [cytosol] -> ADP [cytosol] + H+ [cytosol] + Phosphate [cytosol] + Core oligosaccharide lipid A [periplasm]
   Genes: msbA

42. Core oligosaccharide lipid A transport via ABC system (periplasm to extracellular)
   ATP [cytosol] + H2O [cytosol] + Core oligosaccharide lipid A [periplasm] -> ADP [cytosol] + H+ [cytosol] + Phosphate [cytosol] + Core oligosaccharide lipid A [extracellular space]
   Genes: lptA and lptB and lptC and lptF and lptG

43. Core oligosaccharide lipid A:hexadecanoate transferase (n-C16:0) (extracellular membrane)
   Core oligosaccharide lipid A + H+ + Hexadecanoate (n-C16:0) -> H2O + Hepta-acylated core oligosaccharide lipid A (E. coli)  (extracellular space)
   Genes: pagP

44. O16 anitgen (x4) ligase (periplasm)
   Core oligosaccharide lipid A + (O16 antigen)x4 undecaprenyl diphosphate -> H+ + (O16 antigen)x4 core oligosaccharide lipid A + Undecaprenyl diphosphate  (periplasm)
   Genes: waaL

45. O16 antigen (x4) core oligosaccharide lipid A transport via ABC system (periplasm to extracellular)
   ATP [cytosol] + H2O [cytosol] + (O16 antigen)x4 core oligosaccharide lipid A [periplasm] -> ADP [cytosol] + H+ [cytosol] + Phosphate [cytosol] + (O16 antigen)x4 core oligosaccharide lipid A [extracellular space]
   Genes: lptA and lptB and lptC and lptF and lptG

46. Lipid A transport via ABC system (periplasm)
   ATP [cytosol] + H2O [cytosol] + KDO(2)-lipid (A) [cytosol] -> ADP [cytosol] + H+ [cytosol] + Phosphate [cytosol] + KDO(2)-lipid (A) [periplasm]
   Genes: msbA

47. Lipid A transport via ABC system (periplasm to extracellular)
   ATP [cytosol] + H2O [cytosol] + KDO(2)-lipid (A) [periplasm] -> ADP [cytosol] + H+ [cytosol] + Phosphate [cytosol] + KDO(2)-lipid (A) [extracellular space]
   Genes: lptA and lptB and lptC and lptF and lptG

48. Lipid A:hexadecanoate transferase (n-C16:0) (extracellular membrane)
   H+ + Hexadecanoate (n-C16:0) + KDO(2)-lipid (A) -> H2O + Hepta-acylated KDO(2)-lipid (A)  (extracellular space)
   Genes: pagP

49. Phosphoethanolamine transferase (c-C16:1)
   KDO(2)-lipid (A) + Phosphatidylethanolamine (dihexadec-9enoyl, n-C16:1) -> 1,2-Diacyl-sn-glycerol (dihexadec-9-enoyl, n-C16:1) + Phosphoethanolamine KDO(2)-lipid (A)  (periplasm)
   Genes: eptB

50. Phosphoethanolamine lipid A transport via ABC system (periplasm to extracellular)
   ATP [cytosol] + H2O [cytosol] + Phosphoethanolamine KDO(2)-lipid (A) [periplasm] -> ADP [cytosol] + H+ [cytosol] + Phosphate [cytosol] + Phosphoethanolamine KDO(2)-lipid (A) [extracellular space]
   Genes: lptA and lptB and lptC and lptF and lptG

51. Phosphoethanolamine transferase (c-C16:1)
   KDO(2)-lipid (A) + Phosphatidylethanolamine (dioctadec-11-enoyl, n-C18:1) -> 1,2-Diacyl-sn-glycerol (dioctadec-11-enoyl, n-C18:1) + Phosphoethanolamine KDO(2)-lipid (A)  (periplasm)
   Genes: eptB

52. Endotoxin Synthesis (palmitoleoyl ACP)
   Cis-hexadec-9-enoyl-[acyl-carrier protein] (n-C16:1) + KDO(2)-lipid IV(A) -> Acyl carrier protein + KDO(2)-lipid IV(A) with palmitoleoyl  (cytosol)
   Genes: lpxP

53. Endotoxin Synthesis (myristoyl transferase)
   KDO(2)-lipid IV(A) with palmitoleoyl + Myristoyl-ACP (n-C14:0ACP) -> Acyl carrier protein + Cold adapted KDO(2)-lipid (A)  (cytosol)
   Genes: lpxM

54. Lipid (cold) A transport via ABC system (periplasm)
   ATP [cytosol] + H2O [cytosol] + Cold adapted KDO(2)-lipid (A) [cytosol] -> ADP [cytosol] + H+ [cytosol] + Phosphate [cytosol] + Cold adapted KDO(2)-lipid (A) [periplasm]
   Genes: msbA

55. Cold lipid A transport via ABC system (periplasm to extracellular)
   ATP [cytosol] + H2O [cytosol] + Cold adapted KDO(2)-lipid (A) [periplasm] -> ADP [cytosol] + H+ [cytosol] + Phosphate [cytosol] + Cold adapted KDO(2)-lipid (A) [extracellular space]
   Genes: lptA and lptB and lptC and lptF and lptG

56. Rhamanosyl-N-acetylglucosamyl-undecaprenyl diphosphate O-acetyltransferase (LPS O16 antigen biosynthesis)
   Acetyl-CoA + Rhamanosyl-N-acetylglucosamyl-undecaprenyl diphosphate -> O-acetyl-rhamanosyl-N-acetylglucosamyl-undecaprenyl diphosphate + CoA  (cytosol)
   Genes: wbbJ

57. Glucosyltransferase I (LPS O16 antigen biosynthesis)
   O-acetyl-rhamanosyl-N-acetylglucosamyl-undecaprenyl diphosphate + UDPglucose -> Glucosyl-O-acetyl-rhamanosyl-N-acetylglucosamyl-undecaprenyl diphosphate + H+ + UDP  (cytosol)
   Genes: wbbK

58. Galactofuranosyltransferase (LPS O16 antigen biosynthesis)
   Glucosyl-O-acetyl-rhamanosyl-N-acetylglucosamyl-undecaprenyl diphosphate + UDP-D-galacto-1,4-furanose -> Galactofuranosyl-glucosyl-O-acetyl-rhamanosyl-N-acetylglucosamyl-undecaprenyl diphosphate + H+ + UDP  (cytosol)
   Genes: wbbI

59. Glucosyltransferase II (LPS O16 antigen biosynthesis)
   Galactofuranosyl-glucosyl-O-acetyl-rhamanosyl-N-acetylglucosamyl-undecaprenyl diphosphate + UDPglucose -> H+ + O16 antigen undecaprenyl diphosphate + UDP  (cytosol)

60. O16 antigen (flippase, cytoplasm to periplasm)
   O16 antigen undecaprenyl diphosphate [cytosol] -> O16 antigen undecaprenyl diphosphate [periplasm]
   Genes: rfbX

61. O16 antigen polymerase (periplasm)
   2 O16 antigen undecaprenyl diphosphate -> H+ + (O16 antigen)x2 undecaprenyl diphosphate + Undecaprenyl diphosphate  (periplasm)
   Genes: wbbH and wzzB

62. O16 antigen polymerase (periplasm)
   (O16 antigen)x2 undecaprenyl diphosphate + O16 antigen undecaprenyl diphosphate -> H+ + (O16 antigen)x3 undecaprenyl diphosphate + Undecaprenyl diphosphate  (periplasm)
   Genes: wbbH and wzzB

63. O16 antigen polymerase (periplasm)
   (O16 antigen)x3 undecaprenyl diphosphate + O16 antigen undecaprenyl diphosphate -> H+ + (O16 antigen)x4 undecaprenyl diphosphate + Undecaprenyl diphosphate  (periplasm)
   Genes: wbbH and wzzB

64. Sedoheptulose 7-phosphate isomerase, EC 5.3.1.28
   Sedoheptulose 7-phosphate -> D-Glycero-D-manno-heptose 7-phosphate  (cytosol)
   Genes: gmhA

65. D-glycero-D-manno-heptose 7-phosphate kinase
   ATP + D-Glycero-D-manno-heptose 7-phosphate -> ADP + D-Glycero-D-manno-heptose 1,7-bisphosphate + H+  (cytosol)
   Genes: hldE

66. D-glycero-D-manno-heptose 1,7-bisphosphate phosphatase
   D-Glycero-D-manno-heptose 1,7-bisphosphate + H2O -> D-Glycero-D-manno-heptose 1-phosphate + Phosphate  (cytosol)
   Genes: gmhB

67. D-glycero-D-manno-hepose 1-phosphate adenyltransferase, EC 2.7.7.70
   ATP + D-Glycero-D-manno-heptose 1-phosphate + H+ -> ADP-D-glycero-D-manno-heptose + Diphosphate  (cytosol)
   Genes: hldE

68. ADP-D-glycero-D-manno-heptose epimerase, EC 5.1.3.20
   ADP-D-glycero-D-manno-heptose -> ADP-L-glycero-D-manno-heptose  (cytosol)
   Genes: rfaD

69. UDP-glucuronate C-4'' decarboxylase, EC 1.1.1.305
   NAD+ + UDP-D-glucuronate -> CO2 + NADH + UDP-4-keto-pyranose  (cytosol)
   Genes: arnA

70. UDP-4''-ketopentose:UDP-4-amino-4-deoxy-L-arabinose aminotransferase, EC 2.6.1.87
   L-Glutamate + UDP-4-keto-pyranose <-> 2-Oxoglutarate + Uridine 5''-diphospho-{beta}-4-deoxy-4-amino-L-arabinose  (cytosol)
   Genes: arnB

71. UDP-L-Ara4N formyltransferase, EC 2.1.2.13
   10-Formyltetrahydrofolate + Uridine 5''-diphospho-{beta}-4-deoxy-4-amino-L-arabinose -> H+ + 5,6,7,8-Tetrahydrofolate + Uridine 5''-diphospho-{beta}-4-deoxy-4-formamido-L-arabinose  (cytosol)
   Genes: arnA

Subsystem: Lipopolysaccharide Biosynthesis / Recycling